# Purine metabolism - Rhizobium leguminosarum bv. trifolii WSM1325
KEGG pathway rlg00230
Organism: Rhizobium leguminosarum bv. trifolii WSM1325 (Prokaryotes > Bacteria > Alphaproteobacteria > Rhizobium)
Genes are placed on KEGG's reference pathway by orthology. The organism may not use every step.
Class: Metabolism > Nucleotide metabolism

[De novo purine biosynthesis, PRPP + glutamine => IMP (module M00048, complete in this genome)]
Step 1: 5-Phospho-alpha-D-ribose 1-diphosphate + L-Glutamine => 5-Phosphoribosylamine. 5-Phosphoribosylamine + Diphosphate + L-Glutamate <=> L-Glutamine + 5-Phospho-alpha-D-ribose 1-diphosphate + H2O (R01072, EC 2.4.2.14). Catalysed by amidophosphoribosyltransferase: Rleg_1187.
Step 2: 5-Phosphoribosylamine => 5'-Phosphoribosylglycinamide. ATP + 5-Phosphoribosylamine + Glycine <=> ADP + Orthophosphate + 5'-Phosphoribosylglycinamide (R04144, EC 6.3.4.13). Catalysed by phosphoribosylamine---glycine ligase: Rleg_0578.
Step 3: 5'-Phosphoribosylglycinamide => 5'-Phosphoribosyl-N-formylglycinamide. 10-Formyltetrahydrofolate + 5'-Phosphoribosylglycinamide <=> Tetrahydrofolate + 5'-Phosphoribosyl-N-formylglycinamide (R04325, EC 2.1.2.2). Catalysed by phosphoribosylglycinamide formyltransferase 1: Rleg_1240.
Step 4: 5'-Phosphoribosyl-N-formylglycinamide => 2-(Formamido)-N1-(5'-phosphoribosyl)acetamidine. ATP + 5'-Phosphoribosyl-N-formylglycinamide + L-Glutamine + H2O <=> ADP + Orthophosphate + 2-(Formamido)-N1-(5'-phosphoribosyl)acetamidine + L-Glutamate (R04463, EC 6.3.5.3). Catalysed by phosphoribosylformylglycinamidine synthase subunit PurS: Rleg_2136; phosphoribosylformylglycinamidine synthase subunit PurQ / glutaminase: Rleg_2138; phosphoribosylformylglycinamidine synthase subunit PurL: Rleg_2144.
Step 5: 2-(Formamido)-N1-(5'-phosphoribosyl)acetamidine => Aminoimidazole ribotide. ATP + 2-(Formamido)-N1-(5'-phosphoribosyl)acetamidine <=> ADP + Orthophosphate + Aminoimidazole ribotide (R04208, EC 6.3.3.1). Catalysed by phosphoribosylformylglycinamidine cyclo-ligase: Rleg_1241.
Step 6: Aminoimidazole ribotide => 5-Carboxyamino-1-(5-phospho-D-ribosyl)imidazole. ATP + Aminoimidazole ribotide + HCO3- <=> ADP + Orthophosphate + 5-Carboxyamino-1-(5-phospho-D-ribosyl)imidazole (R07404, EC 6.3.4.18). Catalysed by 5-(carboxyamino)imidazole ribonucleotide synthase: Rleg_3574.
Step 7: 5-Carboxyamino-1-(5-phospho-D-ribosyl)imidazole <=> 1-(5-Phospho-D-ribosyl)-5-amino-4-imidazolecarboxylate (R07405, EC 5.4.99.18). Catalysed by 5-(carboxyamino)imidazole ribonucleotide mutase: Rleg_3573.
Step 8: 1-(5-Phospho-D-ribosyl)-5-amino-4-imidazolecarboxylate <=> 1-(5'-Phosphoribosyl)-5-amino-4-(N-succinocarboxamide)-imidazole. ATP + 1-(5-Phospho-D-ribosyl)-5-amino-4-imidazolecarboxylate + L-Aspartate <=> ADP + Orthophosphate + 1-(5'-Phosphoribosyl)-5-amino-4-(N-succinocarboxamide)-imidazole (R04591, EC 6.3.2.6). Catalysed by phosphoribosylaminoimidazole-succinocarboxamide synthase: Rleg_3443, Rleg_2135.
Step 9: 1-(5'-Phosphoribosyl)-5-amino-4-(N-succinocarboxamide)-imidazole <=> 1-(5'-Phosphoribosyl)-5-amino-4-imidazolecarboxamide. 1-(5'-Phosphoribosyl)-5-amino-4-(N-succinocarboxamide)-imidazole <=> Fumarate + 1-(5'-Phosphoribosyl)-5-amino-4-imidazolecarboxamide (R04559, EC 4.3.2.2). Catalysed by adenylosuccinate lyase: Rleg_2128.
Step 10: 1-(5'-Phosphoribosyl)-5-amino-4-imidazolecarboxamide => 1-(5'-Phosphoribosyl)-5-formamido-4-imidazolecarboxamide. 10-Formyltetrahydrofolate + 1-(5'-Phosphoribosyl)-5-amino-4-imidazolecarboxamide <=> Tetrahydrofolate + 1-(5'-Phosphoribosyl)-5-formamido-4-imidazolecarboxamide (R04560, EC 2.1.2.3). Catalysed by phosphoribosylaminoimidazolecarboxamide formyltransferase / IMP cyclohydrolase: Rleg_4239.
Step 11: 1-(5'-Phosphoribosyl)-5-formamido-4-imidazolecarboxamide <=> IMP. IMP + H2O <=> 1-(5'-Phosphoribosyl)-5-formamido-4-imidazolecarboxamide (R01127, EC 3.5.4.10). Catalysed by phosphoribosylaminoimidazolecarboxamide formyltransferase / IMP cyclohydrolase: Rleg_4239.

[Adenine ribonucleotide degradation, AMP => Urate (module M00958, complete in this genome)]
Step 1: AMP => IMP. Reaction R00181. No gene is listed for this step.
Step 2: IMP => Inosine. IMP + H2O <=> Inosine + Orthophosphate (R01126, EC 3.1.3.5). Catalysed by 5'/3'-nucleotidase: Rleg_1689; 5'-nucleotidase / UDP-sugar diphosphatase: Rleg_3605.
Step 3: From the substrate of step 1: AMP => Adenosine. AMP + H2O <=> Adenosine + Orthophosphate (R00183, EC 3.1.3.5). Catalysed by 5'/3'-nucleotidase: Rleg_1689; 5'-nucleotidase / UDP-sugar diphosphatase: Rleg_3605.
Step 4: Adenosine => Inosine. Adenosine + H2O <=> Inosine + Ammonia (R01560, EC 3.5.4.4). Catalysed by adenosine deaminase: Rleg_4468; purine-nucleoside/S-methyl-5'-thioadenosine phosphorylase / adenosine deaminase: Rleg_3023.
Step 5: Inosine <=> Hypoxanthine. Inosine + Orthophosphate <=> Hypoxanthine + alpha-D-Ribose 1-phosphate (R01863, EC 2.4.2.1). Catalysed by purine-nucleoside phosphorylase: Rleg_4463; purine-nucleoside/S-methyl-5'-thioadenosine phosphorylase / adenosine deaminase: Rleg_3023.
Step 6: Hypoxanthine => Xanthine. Hypoxanthine + NAD+ + H2O <=> Xanthine + NADH + H+ (R01768, EC 1.17.1.4). Catalysed by xanthine dehydrogenase YagR molybdenum-binding subunit: Rleg_4658; xanthine dehydrogenase YagS FAD-binding subunit: Rleg_4659; xanthine dehydrogenase small subunit: Rleg_3133; xanthine dehydrogenase large subunit: Rleg_3135; xanthine dehydrogenase YagT iron-sulfur-binding subunit: Rleg_4660.
Step 7: Xanthine => Urate. Xanthine + NAD+ + H2O <=> Urate + NADH + H+ (R02103, EC 1.17.1.4). Catalysed by xanthine dehydrogenase YagR molybdenum-binding subunit: Rleg_4658; xanthine dehydrogenase YagS FAD-binding subunit: Rleg_4659; xanthine dehydrogenase small subunit: Rleg_3133; xanthine dehydrogenase large subunit: Rleg_3135; xanthine dehydrogenase YagT iron-sulfur-binding subunit: Rleg_4660.

[Guanine ribonucleotide biosynthesis, IMP => GDP,GTP (module M00050, complete in this genome)]
Step 1: IMP => Xanthosine 5'-phosphate. IMP + NAD+ + H2O <=> Xanthosine 5'-phosphate + NADH + H+ (R01130, EC 1.1.1.205). Catalysed by IMP dehydrogenase: Rleg_0477.
Step 2: Xanthosine 5'-phosphate => GMP. ATP + Xanthosine 5'-phosphate + Ammonia <=> AMP + Diphosphate + GMP (R01230, EC 6.3.5.2). Catalysed by GMP synthase (glutamine-hydrolysing): Rleg_4025, Rleg_4571, Rleg_4515. Alternatively: ATP + Xanthosine 5'-phosphate + L-Glutamine + H2O <=> AMP + Diphosphate + GMP + L-Glutamate (R01231, EC 6.3.5.2). Catalysed by GMP synthase (glutamine-hydrolysing): Rleg_4025, Rleg_4571, Rleg_4515.
Step 3: GMP <=> GDP. ATP + GMP <=> ADP + GDP (R00332, EC 2.7.4.8). Catalysed by guanylate kinase: Rleg_1205.
Step 4: GDP <=> GTP. ATP + GDP <=> ADP + GTP (R00330, EC 2.7.4.6). Catalysed by nucleoside-diphosphate kinase: Rleg_1224.

[Adenine ribonucleotide biosynthesis, IMP => ADP,ATP (module M00049, complete in this genome)]
Step 1: IMP => N6-(1,2-Dicarboxyethyl)-AMP. GTP + IMP + L-Aspartate <=> GDP + Orthophosphate + N6-(1,2-Dicarboxyethyl)-AMP (R01135, EC 6.3.4.4). Catalysed by adenylosuccinate synthase: Rleg_3346.
Step 2: N6-(1,2-Dicarboxyethyl)-AMP => AMP. N6-(1,2-Dicarboxyethyl)-AMP <=> Fumarate + AMP (R01083, EC 4.3.2.2). Catalysed by adenylosuccinate lyase: Rleg_2128.
Step 3: AMP <=> ADP. ATP + AMP <=> 2 ADP (R00127, EC 2.7.4.3). Catalysed by adenylate kinase: Rleg_1451.
Step 4: ADP <=> ATP. ATP + NDP <=> ADP + Nucleoside triphosphate (R00331, EC 2.7.4.6). Catalysed by nucleoside-diphosphate kinase: Rleg_1224.

[Deoxyribonucleotide biosynthesis, ADP/GDP/CDP/UDP => dATP/dGTP/dCTP/dUTP (module M00053, complete in this genome)]
Step 1: ADP => dADP. dADP + Thioredoxin disulfide + H2O <=> Thioredoxin + ADP (R02017, EC 1.17.4.1). Catalysed by ribonucleoside-diphosphate reductase alpha chain: Rleg_3793, Rleg_1589; ribonucleoside-diphosphate reductase beta chain: Rleg_3792.
Step 2: dADP <=> dATP. ATP + dADP <=> ADP + dATP (R01137, EC 2.7.4.6). Catalysed by nucleoside-diphosphate kinase: Rleg_1224.
Step 3: New starting compound: GDP => dGDP. dGDP + Thioredoxin disulfide + H2O <=> GDP + Thioredoxin (R02019, EC 1.17.4.1). Catalysed by ribonucleoside-diphosphate reductase alpha chain: Rleg_3793, Rleg_1589; ribonucleoside-diphosphate reductase beta chain: Rleg_3792.
Step 4: dGDP <=> dGTP. ATP + dGDP <=> ADP + dGTP (R01857, EC 2.7.4.6). Catalysed by nucleoside-diphosphate kinase: Rleg_1224.
Step 5: New starting compound: CDP => dCDP. dCDP + Thioredoxin disulfide + H2O <=> Thioredoxin + CDP (R02024, EC 1.17.4.1). Catalysed by ribonucleoside-diphosphate reductase alpha chain: Rleg_3793, Rleg_1589; ribonucleoside-diphosphate reductase beta chain: Rleg_3792.
Step 6: dCDP => dCTP. ATP + dCDP <=> ADP + dCTP (R02326, EC 2.7.4.6). Catalysed by nucleoside-diphosphate kinase: Rleg_1224.
Step 7: New starting compound: UDP => dUDP. dUDP + Thioredoxin disulfide + H2O <=> Thioredoxin + UDP (R02018, EC 1.17.4.1). Catalysed by ribonucleoside-diphosphate reductase alpha chain: Rleg_3793, Rleg_1589; ribonucleoside-diphosphate reductase beta chain: Rleg_3792.
Step 8: dUDP => dUTP. ATP + dUDP <=> ADP + dUTP (R02331, EC 2.7.4.6). Catalysed by nucleoside-diphosphate kinase: Rleg_1224.

[Guanine ribonucleotide degradation, GMP => Urate (module M00959, complete in this genome)]
Step 1: GMP => Guanosine. GMP + H2O <=> Guanosine + Orthophosphate (R01227, EC 3.1.3.5). Catalysed by 5'/3'-nucleotidase: Rleg_1689; 5'-nucleotidase / UDP-sugar diphosphatase: Rleg_3605.
Step 2: Guanosine <=> Guanine. Guanosine + Orthophosphate <=> Guanine + alpha-D-Ribose 1-phosphate (R02147, EC 2.4.2.1). Catalysed by purine-nucleoside phosphorylase: Rleg_4463; purine-nucleoside/S-methyl-5'-thioadenosine phosphorylase / adenosine deaminase: Rleg_3023.
Step 3: Guanine => Xanthine. Guanine + H2O <=> Xanthine + Ammonia (R01676, EC 3.5.4.3). Catalysed by guanine deaminase: Rleg_3142.
Step 4: Xanthine => Urate. Reaction R02103 (Rleg_4658, Rleg_4659, Rleg_3133, Rleg_3135, Rleg_4660), as in step 7 of module M00958.

[Purine degradation, xanthine => urea (module M00546, partly present)]
Step 1: Xanthine => Urate. Reaction R02103 (Rleg_4658, Rleg_4659, Rleg_3133, Rleg_3135, Rleg_4660), as in step 7 of module M00958.
Step 2: Urate => 5-Hydroxyisourate. Urate + NADH + H+ + Oxygen <=> 5-Hydroxyisourate + NAD+ + H2O (R09514, EC 1.14.13.113). Catalysed by FAD-dependent urate hydroxylase: Rleg_0669.
Step 3: 5-Hydroxyisourate => 5-Hydroxy-2-oxo-4-ureido-2,5-dihydro-1H-imidazole-5-carboxylate. 5-Hydroxyisourate + H2O <=> 5-Hydroxy-2-oxo-4-ureido-2,5-dihydro-1H-imidazole-5-carboxylate (R06601, EC 3.5.2.17). Catalysed by 5-hydroxyisourate hydrolase: Rleg_3148.
Step 4: 5-Hydroxy-2-oxo-4-ureido-2,5-dihydro-1H-imidazole-5-carboxylate => (S)-Allantoin. Reaction R06604. No gene is listed for this step.
Step 5: (S)-Allantoin <=> Allantoate. (S)-Allantoin + H2O <=> Allantoate (R02425, EC 3.5.2.5). Catalysed by allantoinase: Rleg_4635; allantoinase: Rleg_3152.
Step 6: Allantoate <=> Urea. Reaction R02422. No gene is listed for this step.

[Further reactions]
  D-Ribose 5-phosphate => 5-Phospho-alpha-D-ribose 1-diphosphate. ATP + D-Ribose 5-phosphate <=> AMP + 5-Phospho-alpha-D-ribose 1-diphosphate (R01049, EC 2.7.6.1). Catalysed by ribose-phosphate pyrophosphokinase: Rleg_3026.
  1-(5'-Phosphoribosyl)-5-amino-4-imidazolecarboxamide <=> 5-Amino-4-imidazolecarboxyamide. 1-(5'-Phosphoribosyl)-5-amino-4-imidazolecarboxamide + Diphosphate <=> 5-Amino-4-imidazolecarboxyamide + 5-Phospho-alpha-D-ribose 1-diphosphate (R04378, EC 2.4.2.7). Catalysed by adenine phosphoribosyltransferase: Rleg_3039.
  AMP => Adenine. AMP + H2O <=> Adenine + D-Ribose 5-phosphate (R00182, EC 3.2.2.4). Catalysed by AMP nucleosidase: Rleg_1114.
  Adenine => Hypoxanthine. Adenine + H2O <=> Hypoxanthine + Ammonia (R01244, EC 3.5.4.2). Catalysed by adenine deaminase: Rleg_1650, Rleg_3101, Rleg_3451, Rleg_4006.
  Hypoxanthine => IMP. IMP + Diphosphate <=> Hypoxanthine + 5-Phospho-alpha-D-ribose 1-diphosphate (R01132, EC 2.4.2.8). Catalysed by hypoxanthine phosphoribosyltransferase: Rleg_3863.
  Adenine <=> Deoxyadenosine. Deoxyadenosine + Orthophosphate <=> Adenine + 2-Deoxy-D-ribose 1-phosphate (R02557, EC 2.4.2.1). Catalysed by purine-nucleoside phosphorylase: Rleg_4463.
  dAMP <=> dADP. ATP + dAMP <=> ADP + dADP (R01547, EC 2.7.4.3). Catalysed by adenylate kinase: Rleg_1451.
  dAMP <=> Deoxyadenosine. dAMP + H2O <=> Deoxyadenosine + Orthophosphate (R02088, EC 3.1.3.5, 3.1.3.89). Catalysed by 5'/3'-nucleotidase: Rleg_1689; 5'-nucleotidase: Rleg_1164; 5'-nucleotidase / UDP-sugar diphosphatase: Rleg_3605.
  Deoxyadenosine => Deoxyinosine. Deoxyadenosine + H2O <=> Deoxyinosine + Ammonia (R02556, EC 3.5.4.4). Catalysed by adenosine deaminase: Rleg_4468.
  Deoxyinosine <=> Hypoxanthine. Deoxyinosine + Orthophosphate <=> Hypoxanthine + 2-Deoxy-D-ribose 1-phosphate (R02748, EC 2.4.2.1). Catalysed by purine-nucleoside phosphorylase: Rleg_4463.
  AMP <=> Adenine. AMP + Diphosphate <=> Adenine + 5-Phospho-alpha-D-ribose 1-diphosphate (R00190, EC 2.4.2.7). Catalysed by adenine phosphoribosyltransferase: Rleg_3039.
  Adenosine <=> Adenine. Adenosine + Orthophosphate <=> Adenine + alpha-D-Ribose 1-phosphate (R01561, EC 2.4.2.1). Catalysed by purine-nucleoside phosphorylase: Rleg_4463; purine-nucleoside/S-methyl-5'-thioadenosine phosphorylase / adenosine deaminase: Rleg_3023.
  Xanthine => Xanthosine 5'-phosphate. Xanthosine 5'-phosphate + Diphosphate <=> Xanthine + 5-Phospho-alpha-D-ribose 1-diphosphate (R02142, EC 2.4.2.22, 2.4.2.8). Catalysed by hypoxanthine phosphoribosyltransferase: Rleg_3863; xanthine phosphoribosyltransferase: Rleg_1591.
  Xanthosine 5'-phosphate => Xanthosine. Xanthosine 5'-phosphate + H2O <=> Xanthosine + Orthophosphate (R02719, EC 3.1.3.5). Catalysed by 5'/3'-nucleotidase: Rleg_1689; 5'-nucleotidase / UDP-sugar diphosphatase: Rleg_3605.
  Xanthosine <=> Xanthine. Xanthosine + Orthophosphate <=> Xanthine + alpha-D-Ribose 1-phosphate (R02297, EC 2.4.2.1). Catalysed by purine-nucleoside phosphorylase: Rleg_4463.
  (S)-Allantoin <=> (R)(-)-Allantoin (R03925, EC 5.1.99.3). Catalysed by allantoin racemase: Rleg_2916.
  (S)-Ureidoglycine => (S)-Ureidoglycolate. (S)-Ureidoglycine + H2O <=> (S)-Ureidoglycolate + Ammonia (R05554, EC 3.5.3.26). Catalysed by (S)-ureidoglycine aminohydrolase: Rleg_6664.
  (S)-Ureidoglycolate <=> Urea + Glyoxylate. (S)-Ureidoglycolate <=> Glyoxylate + Urea (R00776, EC 4.3.2.3). Catalysed by ureidoglycolate lyase: Rleg_3149.
  Urea => HCO3- + Ammonia. Urea + 2 H2O <=> HCO3- + 2 Ammonia (R13420, EC 3.5.1.5). Catalysed by urease subunit alpha: Rleg_3307; urease subunit beta: Rleg_3310; urease subunit gamma: Rleg_3312.
  ATP => AMP. ATP + H2O <=> AMP + Diphosphate (R00087, EC 3.6.1.9). Catalysed by nucleoside triphosphate diphosphatase: Rleg_1821.
  ATP => 3',5'-Cyclic AMP. ATP <=> 3',5'-Cyclic AMP + Diphosphate (R00089, EC 4.6.1.1). Catalysed by adenylate cyclase: Rleg_0018, Rleg_7122, Rleg_2702, Rleg_3663, Rleg_2024, Rleg_1248, Rleg_0956, Rleg_0831, Rleg_3642, Rleg_3770, Rleg_3791, Rleg_7104, Rleg_2375, Rleg_2493, Rleg_2399, Rleg_2682, Rleg_3418, Rleg_6629, Rleg_1960, Rleg_2490, Rleg_3419, Rleg_2817.
  3',5'-Cyclic AMP => AMP. 3',5'-Cyclic AMP + H2O <=> AMP (R00191, EC 3.1.4.53). Catalysed by 3',5'-cyclic-AMP phosphodiesterase: Rleg_6761.
  Guanine => GMP. GMP + Diphosphate <=> Guanine + 5-Phospho-alpha-D-ribose 1-diphosphate (R01229, EC 2.4.2.22, 2.4.2.8). Catalysed by hypoxanthine phosphoribosyltransferase: Rleg_3863; xanthine phosphoribosyltransferase: Rleg_1591.
  dGTP => dGMP. dGTP + H2O <=> dGMP + Diphosphate (R01855, EC 3.6.1.-). Catalysed by XTP/dITP diphosphohydrolase: Rleg_0004.
  dGMP <=> Deoxyguanosine. dGMP + H2O <=> Deoxyguanosine + Orthophosphate (R01968, EC 3.1.3.5, 3.1.3.89). Catalysed by 5'/3'-nucleotidase: Rleg_1689; 5'-nucleotidase: Rleg_1164; 5'-nucleotidase / UDP-sugar diphosphatase: Rleg_3605.
  dGMP <=> dGDP. ATP + dGMP <=> ADP + dGDP (R02090, EC 2.7.4.8). Catalysed by guanylate kinase: Rleg_1205.
  N6-Succino-2-amino-2'-deoxyadenylate => dZMP. N6-Succino-2-amino-2'-deoxyadenylate <=> dZMP + Fumarate (R12851, EC 4.3.2.2). Catalysed by adenylosuccinate lyase: Rleg_2128.
  dZMP => dZDP. dZMP + ATP <=> dZDP + ADP (R12852, EC 2.7.4.8). Catalysed by guanylate kinase: Rleg_1205.
  dZDP => dZTP. dZDP + ATP <=> dZTP + ADP (R12853, EC 2.7.4.6). Catalysed by nucleoside-diphosphate kinase: Rleg_1224.
  Deoxyguanosine <=> Guanine. Deoxyguanosine + Orthophosphate <=> Guanine + 2-Deoxy-D-ribose 1-phosphate (R01969, EC 2.4.2.1). Catalysed by purine-nucleoside phosphorylase: Rleg_4463.
  dGTP => Deoxyguanosine. dGTP + H2O <=> Deoxyguanosine + Triphosphate (R01856, EC 3.1.5.1). Catalysed by dGTPase: Rleg_1679.
  GTP => GMP. GTP + H2O <=> GMP + Diphosphate (R00426, EC 3.6.1.9). Catalysed by nucleoside triphosphate diphosphatase: Rleg_1821.
  GTP => Guanosine 3'-diphosphate 5'-triphosphate. ATP + GTP <=> AMP + Guanosine 3'-diphosphate 5'-triphosphate (R00429, EC 2.7.6.5). Catalysed by GTP diphosphokinase / guanosine-3',5'-bis(diphosphate) 3'-diphosphatase: Rleg_1146.
  Guanosine 3'-diphosphate 5'-triphosphate <=> Guanosine 3',5'-bis(diphosphate). Guanosine 3'-diphosphate 5'-triphosphate + H2O <=> Guanosine 3',5'-bis(diphosphate) + Orthophosphate (R03409, EC 3.6.1.11, 3.6.1.40). Catalysed by exopolyphosphatase / guanosine-5'-triphosphate,3'-diphosphate pyrophosphatase: Rleg_1245, Rleg_0472.
  Guanosine 3',5'-bis(diphosphate) <=> GDP. Guanosine 3',5'-bis(diphosphate) + H2O <=> GDP + Diphosphate (R00336, EC 3.1.7.2). Catalysed by GTP diphosphokinase / guanosine-3',5'-bis(diphosphate) 3'-diphosphatase: Rleg_1146.
  GTP => 3',5'-Cyclic GMP. GTP <=> 3',5'-Cyclic GMP + Diphosphate (R00434, EC 4.6.1.1). Catalysed by adenylate cyclase: Rleg_0018, Rleg_7122, Rleg_2702, Rleg_3663, Rleg_2024, Rleg_1248, Rleg_0956, Rleg_0831, Rleg_3642, Rleg_3770, Rleg_3791, Rleg_7104, Rleg_2375, Rleg_2493, Rleg_2399, Rleg_2682, Rleg_3418, Rleg_6629, Rleg_1960, Rleg_2490, Rleg_3419, Rleg_2817.
  IDP <=> ITP. ATP + IDP <=> ADP + ITP (R00722, EC 2.7.4.6). Catalysed by nucleoside-diphosphate kinase: Rleg_1224.
  ITP => IMP. ITP + H2O <=> IMP + Diphosphate (R00720, EC 3.6.1.66). Catalysed by XTP/dITP diphosphohydrolase: Rleg_0004; nucleoside triphosphate diphosphatase: Rleg_1821.
  ADP-ribose => D-Ribose 5-phosphate. ADP-ribose + H2O <=> AMP + D-Ribose 5-phosphate (R01054, EC 3.6.1.13, 3.6.1.-). Catalysed by ADP-ribose diphosphatase: Rleg_0055, Rleg_6067.
  alpha-D-Ribose 1-phosphate <=> D-Ribose 5-phosphate (R01057, EC 5.4.2.2, 5.4.2.7). Catalysed by phosphoglucomutase: Rleg_3653; phosphopentomutase: Rleg_4469.
  XTP => Xanthosine 5'-phosphate. XTP + H2O <=> Xanthosine 5'-phosphate + Diphosphate (R02720, EC 3.6.1.66). Catalysed by XTP/dITP diphosphohydrolase: Rleg_0004.
  dIDP <=> dITP. ATP + dIDP <=> ADP + dITP (R03530, EC 2.7.4.6). Catalysed by nucleoside-diphosphate kinase: Rleg_1224.
  dITP => 2'-Deoxyinosine 5'-phosphate. dITP + H2O <=> 2'-Deoxyinosine 5'-phosphate + Diphosphate (R03531, EC 3.6.1.66). Catalysed by XTP/dITP diphosphohydrolase: Rleg_0004.
  2',3'-Cyclic AMP => 3'-AMP. 2',3'-Cyclic AMP + H2O <=> 3'-AMP (R03537, EC 3.1.4.16). Catalysed by 2',3'-cyclic-nucleotide 2'-phosphodiesterase / 3'-nucleotidase: Rleg_1605; 2',3'-cyclic-nucleotide 2'-phosphodiesterase: Rleg_3506.
  3'-AMP => Adenosine. 3'-AMP + H2O <=> Adenosine + Orthophosphate (R01562, EC 3.1.3.6). Catalysed by 2',3'-cyclic-nucleotide 2'-phosphodiesterase / 3'-nucleotidase: Rleg_1605; 5'/3'-nucleotidase: Rleg_1689.
  2',3'-Cyclic GMP => Guanosine 3'-phosphate. 2',3'-Cyclic GMP + H2O <=> Guanosine 3'-phosphate (R05135, EC 3.1.4.16). Catalysed by 2',3'-cyclic-nucleotide 2'-phosphodiesterase / 3'-nucleotidase: Rleg_1605; 2',3'-cyclic-nucleotide 2'-phosphodiesterase: Rleg_3506.
  Guanosine 3'-phosphate => Guanosine. Guanosine 3'-phosphate + H2O <=> Guanosine + Orthophosphate (R02148, EC 3.1.3.6). Catalysed by 2',3'-cyclic-nucleotide 2'-phosphodiesterase / 3'-nucleotidase: Rleg_1605; 5'/3'-nucleotidase: Rleg_1689.
  Sulfate => Adenylyl sulfate. ATP + Sulfate <=> Diphosphate + Adenylyl sulfate (R00529, EC 2.7.7.4). Catalysed by sulfate adenylyltransferase subunit 1: Rleg_0880; sulfate adenylyltransferase subunit 2: Rleg_0881.

[Compounds on the reference map, across all species]
ATP; ADP; CO2; Ammonia; AMP; GDP; Glycine; DNA; GTP; RNA; Glyoxylate; 3'-Phosphoadenylyl sulfate; Adenosine 3',5'-bisphosphate; Sulfate; L-Glutamine; ITP; Urea; IDP; D-Ribose 5-phosphate; 5-Phospho-alpha-D-ribose 1-diphosphate; IMP; dATP; GMP; Adenine; Carbamoyl phosphate; dADP; Oxalate; Adenosine; Adenylyl sulfate; Guanine; Hypoxanthine; dGTP; HCO3-; Inosine; ADP-ribose; Deoxyguanosine; dAMP; dGDP; dGMP; Urate; Xanthine; Guanosine; Allantoate; Deoxyadenosine; 3',5'-Cyclic AMP; (S)-Ureidoglycolate; alpha-D-Ribose 1-phosphate; Xanthosine 5'-phosphate; XTP; Oxalureate; 3',5'-Cyclic GMP; Guanosine 3',5'-bis(diphosphate); P1,P4-Bis(5'-adenosyl)tetraphosphate; P1,P4-Bis(5'-guanosyl) tetraphosphate; dIDP; dITP; 3'-AMP; Oxamate; Xanthosine; (S)-Ureidoglycine; (R)(-)-Allantoin; (S)-Allantoin; 2',3'-Cyclic AMP; N-Formiminoglycine; 5-Phosphoribosylamine; Aminoimidazole ribotide; Adenosine tetraphosphate; Inosine 5'-tetraphosphate; N6-(1,2-Dicarboxyethyl)-AMP; 5'-Phosphoribosylglycinamide; 5-Amino-4-imidazolecarboxyamide; 5'-Phosphoribosyl-N-formylglycinamide; P1,P4-Bis(5'-xanthosyl) tetraphosphate; Guanosine 3'-diphosphate 5'-triphosphate; 2-(Formamido)-N1-(5'-phosphoribosyl)acetamidine; 1-(5'-Phosphoribosyl)-5-amino-4-imidazolecarboxamide; 1-(5'-Phosphoribosyl)-5-formamido-4-imidazolecarboxamide; 1-(5-Phospho-D-ribosyl)-5-amino-4-imidazolecarboxylate; 1-(5'-Phosphoribosyl)-5-amino-4-(N-succinocarboxamide)-imidazole; 5-Aminoimidazole; Deoxyinosine; Urate-3-ribonucleoside; 5-Ureido-4-imidazole carboxylate; 5-Amino-4-imidazole carboxylate; Acetyl adenylate; Guanosine 3'-phosphate; 2',3'-Cyclic GMP; Imidazolone; 2'-Deoxyinosine 5'-phosphate; P1,P3-Bis(5'-adenosyl) triphosphate; 5'-Benzoylphosphoadenosine; 5'-Butyrylphosphoinosine; 5-Hydroxyisourate; 5-Hydroxy-2-oxo-4-ureido-2,5-dihydro-1H-imidazole-5-carboxylate; 5-Carboxyamino-1-(5-phospho-D-ribosyl)imidazole; N6-Succino-2-amino-2'-deoxyadenylate; dZMP; dZDP; dZTP; 8-Hydroxyadenine; 2,8-Dihydroxyadenine

[Modules complete in this genome]
  De novo purine biosynthesis, PRPP + glutamine => IMP (M00048)
  Adenine ribonucleotide biosynthesis, IMP => ADP,ATP (M00049)
  Guanine ribonucleotide biosynthesis, IMP => GDP,GTP (M00050)
  Deoxyribonucleotide biosynthesis, ADP/GDP/CDP/UDP => dATP/dGTP/dCTP/dUTP (M00053)
  PRPP biosynthesis, ribose-5P => PRPP (M00005)
  Guanine ribonucleotide degradation, GMP => Urate (M00959)
  Adenine ribonucleotide degradation, AMP => Urate (M00958)

[Related pathways]
  Pentose phosphate pathway; Arginine biosynthesis; Alanine, aspartate and glutamate metabolism; Glycine, serine and threonine metabolism; Histidine metabolism; Glyoxylate and dicarboxylate metabolism; Thiamine metabolism; Riboflavin metabolism; Folate biosynthesis
